# Cardiolipin Biosynthesis CL(18:0/18:4(6Z,9Z,12Z,15Z)/22:5(7Z,10Z,13Z,16Z,19Z)/20:3(11Z,14Z,17Z)) (SMP0650868)

Organism: Rattus norvegicus
Category: Metabolite Pathway / Metabolic

## Description
Cardiolipin (CL) is an important component of the inner mitochondrial membrane where it constitutes about 20% of the total lipid composition. It is essential for the optimal function of numerous enzymes that are involved in mitochondrial energy metabolism (Wikipedia). Cardiolipin biosynthesis occurs mainly in the mitochondria, but there also exists an alternative synthesis route for CDP-diacylglycerol that takes place in the endoplasmic reticulum. This second route may supplement this pathway. All membrane-localized enzymes are coloured dark green in the image. First, dihydroxyacetone phosphate (or glycerone phosphate) from glycolysis is used by the cytosolic enzyme glycerol-3-phosphate dehydrogenase [NAD(+)] to synthesize sn-glycerol 3-phosphate. Second, the mitochondrial outer membrane enzyme glycerol-3-phosphate acyltransferase esterifies an acyl-group to the sn-1 position of sn-glycerol 3-phosphate to form 1-acyl-sn-glycerol 3-phosphate (lysophosphatidic acid or LPA). Third, the enzyme 1-acyl-sn-glycerol-3-phosphate acyltransferase converts LPA into phosphatidic acid (PA or 1,2-diacyl-sn-glycerol 3-phosphate) by esterifying an acyl-group to the sn-2 position of the glycerol backbone. PA is then transferred to the inner mitochondrial membrane to continue cardiolipin synthesis. Fourth, magnesium-dependent phosphatidate cytidylyltransferase catalyzes the conversion of PA into CDP-diacylglycerol. Fifth, CDP-diacylglycerol--glycerol-3-phosphate 3-phosphatidyltransferase synthesizes phosphatidylglycerophosphate (PGP). Sixth, phosphatidylglycerophosphatase and protein-tyrosine phosphatase dephosphorylates PGP to form phosphatidylglycerol (PG). Last, cardiolipin synthase catalyzes the synthesis of cardiolipin by transferring a phosphatidyl group from a second CDP-diacylglycerol to PG. It requires a divalent metal cation cofactor.

## References
PMID 15057822, PMID 22673903, PMID 15489334, PMID 15632090